One subsystem of Bifidobacterium_longum_subsp__infantis_ATCC_15697_=_JCM_1222_SEED_model (SysBioChalmers/nomenclature-toolbox), a genome-scale metabolic model of Bifidobacterium longum: 10 reactions and 7 genes.
The model file names no subsystems; reactions are grouped by the subsystem or pathway that their identifiers have in BiGG, VMH, KEGG or MetaCyc, so a group may be only a fragment of its pathway.

reaction | equation | compartment | EC | gene rule | PMID
ATP:pantothenate 4'-phosphotransferase | ATP + PAN <-> 4-phosphopantothenate + ADP | cytosol | 2.7.1.33 | kb|g.26583.CDS.2078 | -
phosphopantothenate-cysteine ligase | L-Cysteine + 4-phosphopantothenate + CTP <-> PPi + (R)-4'-Phosphopantothenoyl-L-cysteine + CMP | cytosol | 6.3.2.5 | kb|g.26583.CDS.2433 | -
N-[(R)-4'-Phosphopantothenoyl]-L-cysteine carboxy-lyase | H+ + (R)-4'-Phosphopantothenoyl-L-cysteine -> CO2 + Phosphopantetheine | cytosol | 4.1.1.36 | kb|g.26583.CDS.2433 and kb|g.26583.CDS.2433 | -
ATP:pantetheine-4'-phosphate adenylyltransferase | ATP + Phosphopantetheine <-> Dephospho-CoA + PPi | cytosol | 2.7.7.3 | kb|g.26583.CDS.733 | -
ATP:dephospho-CoA 3'-phosphotransferase | Dephospho-CoA + ATP -> CoA + ADP | cytosol | 2.7.1.24 | kb|g.26583.CDS.1136 | -
[Acyl-carrier-protein] 4'-pantetheine-phosphohydrolase | apo-ACP + Phosphopantetheine -> ACP + H2O | cytosol | 3.1.4.14 | unknown gene | -
(R)-4'-Phosphopantothenate:L-cysteine ligase | ATP + L-Cysteine + 4-phosphopantothenate -> AMP + PPi + (R)-4'-Phosphopantothenoyl-L-cysteine | cytosol | 6.3.2.5 | kb|g.26583.CDS.2433 | -
2,3-Dihydroxy-3-methylbutanoate:NADP+ oxidoreductase (isomerizing) | H+ + ALCTT + NADPH <-> NADP + 2,3-Dihydroxy-isovalerate | cytosol | 1.1.1.86 | kb|g.26583.CDS.812 or kb|g.26583.CDS.463 | -
2,3-Dihydroxy-3-methylbutanoate hydro-lyase | 2,3-Dihydroxy-isovalerate -> 3-Methyl-2-oxobutanoate + H2O | cytosol | 4.2.1.9 | kb|g.26583.CDS.2340 | -
(R)-Pantoate:NADP+ 2-oxidoreductase | NADP + Pantoate <-> H+ + 2-Dehydropantoate + NADPH | cytosol | 1.1.1.169 | kb|g.26583.CDS.812 or kb|g.26583.CDS.463 | -

Genes: kb|g.26583.CDS.1136, kb|g.26583.CDS.2433, kb|g.26583.CDS.2340, kb|g.26583.CDS.2078, kb|g.26583.CDS.812, kb|g.26583.CDS.463, kb|g.26583.CDS.733

Subsystem: Pantothenate and CoA biosynthesis